Lactobacillus reuteri CF48-3A (opencobra/cobratoolbox): Thiamine metabolism
Organism: Limosilactobacillus reuteri CF48-3A
4 reactions and 4 genes.

reaction | equation | compartment | EC | gene rule | PMID
HMPK1: hydroxymethylpyrimidine kinase (ATP) | 4-Amino-5-hydroxymethyl-2-methylpyrimidine + ATP => 4-Amino-2-methyl-5-phosphomethylpyrimidine + ADP + H+ | cytosol | 2.7.1.49 | 525341.3.peg.784 | -
PMPK: phosphomethylpyrimidine kinase | 4-Amino-2-methyl-5-phosphomethylpyrimidine + ATP => 2-Methyl-4-amino-5-hydroxymethylpyrimidine diphosphate + ADP | cytosol | 2.7.4.7 | 525341.3.peg.784 | -
THZPSN: thiazole phosphate synthesis | ATP + L-cysteine + 1-deoxy-D-xylulose 5-phosphate + L-tyrosine => 4-Hydroxy-benzyl alcohol + 4-Methyl-5-(2-phosphoethyl)-thiazole + L-alanine + AMP + CO2 + H2O + H+ + Diphosphate | cytosol | - | 525341.3.peg.1409 or 525341.3.peg.1531 | -
TMDPK: Thiamin Pyrophosphokinase (Ec 2.7.6.2) | ATP + Thiamin => AMP + H+ + Thiamine diphosphate | cytosol | 2.7.6.2 | 525341.3.peg.1664 | -